KBase model GCF_000024005.1: genome-scale metabolic model of Chitinophaga pinensis DSM 2588

The model has 1192 reactions, 1108 metabolites and 949 genes. Metabolites by compartment: cytosol 1025, extracellular space 83.
The model file names no subsystems; reactions are grouped by the subsystem or pathway that their identifiers have in BiGG, VMH, KEGG or MetaCyc, so a group may be only a fragment of its pathway.

Subsystems (reactions, genes):
- Reactions with no subsystem: 226, 260
- Exchange and demand reactions: 86, 0
- Glycerophospholipid metabolism: 62, 19
- Transport: 55, 35
- Purine metabolism: 50, 56
- Pyrimidine metabolism: 39, 48
- Porphyrin and chlorophyll metabolism: 35, 26
- Fatty acid biosynthesis: 29, 61
- Glycine, serine and threonine metabolism: 23, 31
- Glycolysis / Gluconeogenesis: 21, 30
- Arginine and proline metabolism: 21, 22
- Valine, leucine and isoleucine degradation: 19, 20
- Phenylalanine, tyrosine and tryptophan biosynthesis: 19, 18
- Fatty acid elongation: 18, 11
- Lipopolysaccharide biosynthesis: 18, 14
- Pentose phosphate pathway: 18, 23
- Folate biosynthesis: 16, 17
- Transport, Inner Membrane: 16, 11
- Histidine metabolism: 15, 16
- Cysteine and methionine metabolism: 14, 18
- Terpenoid backbone biosynthesis: 14, 8
- Alanine, aspartate and glutamate metabolism: 14, 23
- Nicotinate and nicotinamide metabolism: 13, 15
- Glyoxylate and dicarboxylate metabolism: 13, 15
- Starch and sucrose metabolism: 12, 17
- Pantothenate and CoA biosynthesis: 12, 9
- Pentose and glucuronate interconversions: 12, 13
- Galactose metabolism: 12, 15
- Ubiquinone and other terpenoid-quinone biosynthesis: 12, 9
- Citrate cycle (TCA cycle): 11, 13
- Amino sugar and nucleotide sugar metabolism: 11, 20
- Pyruvate metabolism: 10, 11
- Lipopolysaccharide Biosynthesis / Recycling: 10, 0
- Oxidative Phosphorylation: 9, 15
- Lysine biosynthesis: 9, 7
- Riboflavin metabolism: 9, 5
- Fructose and mannose metabolism: 8, 12
- Vitamin B6 metabolism: 8, 7
- Valine, leucine and isoleucine biosynthesis: 8, 6
- Inorganic Ion Transport and Metabolism: 7, 11
- Streptomycin biosynthesis: 7, 18
- One carbon pool by folate: 7, 9
- Alternate Carbon Metabolism: 6, 20
- Tryptophan metabolism: 6, 8
- Cofactor and Prosthetic Group Biosynthesis: 5, 9
- Peptidoglycan biosynthesis: 5, 4
- Methane metabolism: 5, 7
- beta-Alanine metabolism: 5, 12
- Phenylalanine metabolism: 5, 9
- Propanoate metabolism: 5, 3
- Thiamine metabolism: 5, 4
- Fatty Acid Degradation: 5, 14
- Lysine degradation: 4, 5
- Nitrogen metabolism: 4, 7
- Synthesis and degradation of ketone bodies: 4, 7
- Glycerolipid metabolism: 4, 9
- Carotenoid biosynthesis: 3, 1
- Inositol phosphate metabolism: 3, 4
- Carbon fixation in photosynthetic organisms: 3, 5
- Citric Acid Cycle: 3, 3
- D-Glutamine and D-glutamate metabolism: 3, 3
- Glutathione metabolism: 3, 8
- Biotin metabolism: 3, 5
- Benzoate degradation: 2, 4
- Cysteine Metabolism: 2, 3
- Transport, Outer Membrane Porin: 2, 3
- Aminobenzoate degradation: 2, 7
- Sulfur metabolism: 2, 1
- Tyrosine metabolism: 2, 2
- superpathway of chorismate metabolism: 2, 1
- Lipid A-core biosynthesis (E. coli K-12): 2, 1
- Butanoate metabolism: 2, 9
- adenosylcobalamin biosynthesis II (aerobic): 2, 2
- D-Alanine metabolism: 2, 1
- aerobic respiration I (cytochrome c): 2, 6
- long-chain fatty acid activation: 2, 8
- Valine, leucine, and isoleucine metabolism: 2, 2
- Biosynthesis of siderophore group nonribosomal peptides: 1, 1
- superpathway of (Kdo)2-lipid A biosynthesis: 1, 1
- (aminomethyl)phosphonate degradation: 1, 1
- Methionine Metabolism: 1, 1
- Taurine and hypotaurine metabolism: 1, 1
- Amino acids and related molecules: 1, 1
- Transport, Vacuolar: 1, 0
- Purine and Pyrimidine Biosynthesis: 1, 1
- Cyanoamino acid metabolism: 1, 2
- glycerol degradation I: 1, 1
- catechol degradation to beta-ketoadipate: 1, 1
- superpathway of phospholipid biosynthesis I (bacteria): 1, 2
- Ascorbate and aldarate metabolism: 1, 1
- Transport, periplasmatic: 1, 1
- superoxide radicals degradation: 1, 3
- choline-O-sulfate degradation: 1, 2
- TCA cycle VII (acetate-producers): 1, 1
- Oxidoreduction of electron transfer metabolites: 1, 27
- rubber biosynthesis: 1, 1
- Alanine and Aspartate Metabolism: 1, 1
- Lipids: 1, 3
- heterolactic fermentation: 1, 1
- ATP biosynthesis: 1, 5
- superpathway of methylglyoxal degradation: 1, 1
- enterobacterial common antigen biosynthesis: 1, 1
- pyruvate fermentation to hexanol (engineered): 1, 3
- pyruvate to cytochrome bo oxidase electron transfer: 1, 1
- Central Metabolism: 1, 2
- Carbon fixation pathways in prokaryotes: 1, 2
- superpathway of cytosolic glycolysis (plants), pyruvate dehydrogenase and TCA cycle: 1, 4
- Styrene degradation: 1, 3
- trehalose biosynthesis I: 1, 1
- Nucleotide Metabolism: 1, 1
- superpathway of histidine, purine, and pyrimidine biosynthesis: 1, 1
- sedoheptulose bisphosphate bypass: 1, 1
- pyruvate fermentation to ethanol II: 1, 1
- Alternate Carbon: 1, 2
- pentose phosphate pathway (oxidative branch) I: 1, 1
- Fatty acid activation: 1, 8
- Toluene degradation: 1, 0
- 1,3-propanediol biosynthesis (engineered): 1, 0
- trehalose degradation III: 1, 0
- Transport, extracellular: 1, 0
- Fatty acid synthesis: 1, 0
- L-lysine biosynthesis I: 1, 0
- Threonine and Lysine Metabolism: 1, 0
- Teichoic acid biosynthesis: 1, 0

Biomass reaction GramNegativeBiomass auto biomass: 35.5403 H2O + 40.1102 ATP + 0.00309647 NAD + 0.00309647 NADP + 0.00309647 CoA + 0.00309647 FAD + 0.00309647 Pyridoxal phosphate + 0.00309647 S-Adenosyl-L-methionine + 0.219088 L-Glutamate + 0.00309647 Heme + 0.00309647 Mn2+ + 0.50987 Glycine + 0.00309647 Zn2+ + 0.427934 L-Alanine + 0.135407 GTP + 0.285438 L-Lysine + 0.200831 L-Aspartate + 0.00309647 GSH + 0.00309647 Sulfate + 0.246697 L-Arginine + 0.0841036 CTP + 0.219088 L-Glutamine + 0.179456 L-Serine + 0.00309647 TPP + 0.00309647 Cu2+ + 0.127801 L-Methionine + 0.0908319 UTP + 0.00309647 Ca2+ + 0.0472019 L-Tryptophan + 0.154519 L-Phenylalanine + 0.120677 L-Tyrosine + 0.0761465 L-Cysteine + 0.00309647 Tetrahydrofolate + 0.00309647 Cl- + 0.375389 L-Leucine + 0.0175595 dATP + 0.00309647 Putrescine + 0.0792636 L-Histidine + 0.184355 L-Proline + 0.200831 L-Asparagine + 0.00309647 Co2+ + 0.352233 L-Valine + 0.211073 L-Threonine + 0.00309647 Calomide + 0.00309647 10-Formyltetrahydrofolate + 0.00309647 K+ + 0.00309647 Riboflavin + 0.0144834 dGTP + 0.00309647 Mg + 0.00309647 Spermidine + 0.241799 L-Isoleucine + 0.00309647 5-Methyltetrahydrofolate + 0.0144834 dCTP + 0.0175595 TTP + 0.00309647 Siroheme + 0.0250106 Bactoprenyl diphosphate + 0.00309647 Fe2+ + 0.00309647 fe3 + 0.00309647 ACP + 0.00309647 2-Demethylmenaquinone 8 + 0.0250106 core oligosaccharide lipid A + 0.00309647 Menaquinone 8 + 0.010648 phosphatidylethanolamine dioctadecanoyl + 0.010648 Phosphatidylglycerol dioctadecanoyl + 0.00309647 Ubiquinone-8 + 0.0250106 Peptidoglycan polymer (n subunits) + 0.010648 Diisoheptadecanoylphosphatidylethanolamine + 0.010648 Dianteisoheptadecanoylphosphatidylethanolamine + 0.010648 Diisoheptadecanoylphosphatidylglycerol + 0.010648 Dianteisoheptadecanoylphosphatidylglycerol + 0.010648 Stearoylcardiolipin (B. subtilis) + 0.010648 Isoheptadecanoylcardiolipin (B. subtilis) + 0.010648 Anteisoheptadecanoylcardiolipin (B. subtilis) + Protein biosynthesis + DNA replication + RNA transcription => 40 ADP + 39.9969 Phosphate + 0.484604 PPi + 40 H+ + 0.00309647 Dimethylbenzimidazole + 0.00309647 Cobinamide + Biomass + 0.00309647 apo-ACP + 0.0250106 Peptidoglycan polymer (n-1 subunits)